MetaCyc:pyridoxal 5'-phosphate salvage II (plants) in Arabidopsis thaliana
Subsystem of Model Exported from COBRA Toolbox (emilpaulitz/PCM), a genome-scale metabolic model of Arabidopsis thaliana. It holds 7 reactions and 2 genes.

reaction | equation | compartment | EC | gene rule | PMID
R00277: pyridoxamine-5'-phosphate:oxygen oxidoreductase (deaminating) | H2O, water + O2, oxygen + H+, proton + Pyridoxamine phosphate -> Ammonia + Hydrogen peroxide + Pyridoxal phosphate | chloroplast | 1.4.3.5 | PPOX [At5g49970] | -
R00278: pyridoxine 5'-phosphate:oxygen oxidoreductase | O2, oxygen + Pyridoxine phosphate -> Hydrogen peroxide + Pyridoxal phosphate | chloroplast | 1.4.3.5 | PPOX [At5g49970] | -
R01708: pyridoxine:NADP+ 4-oxidoreductase | Nicotinamide adenine dinucleotide phosphate + Pyridoxine <-> Nicotinamide adenine dinucleotide phosphate - reduced + H+, proton + Pyridoxal | chloroplast | 1.1.1.65 | PLR1 [At5g53580] | -
R00174: ATP:pyridoxal 5'-phosphotransferase | Adenosine 5-triphosphate + H+, proton + Pyridoxal -> Adenosine 5-diphosphate + Pyridoxal phosphate | chloroplast | 2.7.1.35 | - | -
R01909: ATP:pyridoxine 5'-phosphotransferase | Adenosine 5-triphosphate + H+, proton + Pyridoxine -> Adenosine 5-diphosphate + Pyridoxine phosphate | chloroplast | 2.7.1.35 | - | -
R01911: pyridoxine-5'-phosphate phosphohydrolase | H2O, water + Pyridoxine phosphate -> Orthophosphate + 2 H+, proton + Pyridoxine | chloroplast | 3.1.3.74 | - | -
R02493: ATP:pyridoxal 5'-phosphotransferase | Adenosine 5-triphosphate + H+, proton + Pyridoxamine -> Adenosine 5-diphosphate + Pyridoxamine phosphate | chloroplast | 2.7.1.35 | - | -

Genes: PPOX, PLR1